# beta-Lactam resistance - Streptococcus suis S735 (serotype 2)
KEGG pathway sup01501
Organism: Streptococcus suis S735 (serotype 2) (Prokaryotes > Bacteria > Bacilli > Streptococcus)
Projected from a reference pathway through KEGG orthologs, so not all of it need apply to this organism.
Class: Human Diseases > Drug resistance: antimicrobial

Interactions and regulation (reference wiring, genes placed by orthology):
- Key: -> activation, -| inhibition, => induced expression, =| repressed expression, --- binding, -+- dissociation, ..> indirect effect, -/- lost interaction, ... state change.
- YYK_00060 [ampC] -| beta-Lactam antibiotics
- beta-Lactam antibiotics -| YYK_01765 [mrcA]; YYK_00520 [pbp1b]; YYK_08555 [pbp2A]; YYK_05660 [pbp2B]; YYK_07420 [pbp2X]; YYK_00215 [abcA]

Genes:
- YYK_04740: beta-glucosidase [K01207; EC 3.2.1.52]
- YYK_04745: glycosyl transferase family protein [K01207; EC 3.2.1.52]
- YYK_00060: beta-lactamase [K01467; EC 3.5.2.6]
- YYK_00215: multidrug ABC transporter ATPase and permease [K18104; EC 7.6.2.2]
- YYK_01765: Glycosyl transferase, family 51 [K05366; EC 2.4.99.28, 3.4.16.4]
- YYK_00520: membrane carboxypeptidase [K03693]
- YYK_08555: penicillin-binding protein 2A [K12555; EC 2.4.99.28, 3.4.16.4]
- YYK_05660: penicillin-binding protein 2B [K00687]
- YYK_07420: penicillin-binding protein 2X [K12556]
